A KEGG organism pathway
Organism: Jeongeupia sp. USM3 (Prokaryotes > Bacteria > Betaproteobacteria > Jeongeupia)
Derived from the reference map by orthology, which does not show that the pathway is active here.
Only part of this genome's gene assignments is listed here. (part 2 of 7)

Reaction sequence 12:
8) 7-Cyano-7-carbaguanine <=> 7-Aminomethyl-7-carbaguanine. 7-Aminomethyl-7-carbaguanine + 2 NADP+ <=> 7-Cyano-7-carbaguanine + 2 NADPH + 2 H+ (R07605, EC 1.7.1.13). Catalysed by 7-cyano-7-deazaguanine reductase: BJP62_02345.

Reaction sequence 13:
1) Phosphoenolpyruvate + D-Erythrose 4-phosphate <=> 2-Dehydro-3-deoxy-D-arabino-heptonate 7-phosphate. Phosphoenolpyruvate + D-Erythrose 4-phosphate + H2O <=> 2-Dehydro-3-deoxy-D-arabino-heptonate 7-phosphate + Orthophosphate (R01826, EC 2.5.1.54). Catalysed by 3-deoxy-7-phosphoheptulonate synthase: BJP62_11775; 3-deoxy-7-phosphoheptulonate synthase: BJP62_01920.
2) 2-Dehydro-3-deoxy-D-arabino-heptonate 7-phosphate <=> 3-Dehydroquinate. 2-Dehydro-3-deoxy-D-arabino-heptonate 7-phosphate <=> 3-Dehydroquinate + Orthophosphate (R03083, EC 4.2.3.4). Catalysed by 3-dehydroquinate synthase: BJP62_09275.
3) 3-Dehydroquinate <=> 3-Dehydroshikimate. 3-Dehydroquinate <=> 3-Dehydroshikimate + H2O (R03084, EC 4.2.1.10). Catalysed by 3-dehydroquinate dehydratase II: BJP62_16820.
4) 3-Dehydroshikimate <=> Shikimate. Shikimate + NADP+ <=> 3-Dehydroshikimate + NADPH + H+ (R02413, EC 1.1.1.25). Catalysed by shikimate dehydrogenase: BJP62_13480.
5) Shikimate <=> Shikimate 3-phosphate. ATP + Shikimate <=> ADP + Shikimate 3-phosphate (R02412, EC 2.7.1.71). Catalysed by shikimate kinase: BJP62_09280.
6) Shikimate 3-phosphate <=> 5-O-(1-Carboxyvinyl)-3-phosphoshikimate. Phosphoenolpyruvate + Shikimate 3-phosphate <=> Orthophosphate + 5-O-(1-Carboxyvinyl)-3-phosphoshikimate (R03460, EC 2.5.1.19). Catalysed by 3-phosphoshikimate 1-carboxyvinyltransferase: BJP62_06620.
7) 5-O-(1-Carboxyvinyl)-3-phosphoshikimate <=> Chorismate. 5-O-(1-Carboxyvinyl)-3-phosphoshikimate <=> Chorismate + Orthophosphate (R01714, EC 4.2.3.5). Catalysed by chorismate synthase: BJP62_15945.

Reaction sequence 14:
1) Oxaloacetate + Acetyl-CoA <=> Citrate. Citrate + CoA <=> Acetyl-CoA + H2O + Oxaloacetate (R00351, EC 2.3.3.1, 2.3.3.5). Catalysed by citrate synthase: BJP62_00900; 2-methylcitrate synthase: BJP62_00855.
2) Citrate <=> Isocitrate. Citrate <=> cis-Aconitate + H2O (R01325, EC 4.2.1.3). Catalysed by aconitate hydratase: BJP62_02505; aconitate hydratase 2 / 2-methylisocitrate dehydratase: BJP62_02490. Then: Isocitrate <=> cis-Aconitate + H2O (R01900, EC 4.2.1.3). Catalysed by aconitate hydratase: BJP62_02505; aconitate hydratase 2 / 2-methylisocitrate dehydratase: BJP62_02490. Alternatively: Citrate <=> Isocitrate (R01324, EC 4.2.1.3). Catalysed by aconitate hydratase: BJP62_02505; aconitate hydratase 2 / 2-methylisocitrate dehydratase: BJP62_02490.
3) Isocitrate <=> 2-Oxoglutarate. Isocitrate + NADP+ <=> Oxalosuccinate + NADPH + H+ (R01899, EC 1.1.1.42). Catalysed by isocitrate dehydrogenase: BJP62_14570. Then: Oxalosuccinate <=> 2-Oxoglutarate + CO2 (R00268, EC 1.1.1.42). Catalysed by isocitrate dehydrogenase: BJP62_14570. Alternatively: Isocitrate + NADP+ <=> 2-Oxoglutarate + CO2 + NADPH + H+ (R00267, EC 1.1.1.42). Catalysed by isocitrate dehydrogenase: BJP62_14570.

Reaction sequence 15:
1) D-Fructose 6-phosphate <=> D-Glucosamine 6-phosphate. L-Glutamine + D-Fructose 6-phosphate <=> L-Glutamate + D-Glucosamine 6-phosphate (R00768, EC 2.6.1.16). Catalysed by glutamine---fructose-6-phosphate transaminase (isomerizing): BJP62_13580, BJP62_16520.
2) D-Glucosamine 6-phosphate <=> alpha-D-Glucosamine 1-phosphate. alpha-D-Glucosamine 1-phosphate <=> D-Glucosamine 6-phosphate (R02060, EC 5.4.2.10). Catalysed by phosphoglucosamine mutase: BJP62_15710.
3) alpha-D-Glucosamine 1-phosphate <=> N-Acetyl-alpha-D-glucosamine 1-phosphate. Acetyl-CoA + alpha-D-Glucosamine 1-phosphate <=> CoA + N-Acetyl-alpha-D-glucosamine 1-phosphate (R05332, EC 2.3.1.157). Catalysed by bifunctional UDP-N-acetylglucosamine pyrophosphorylase / glucosamine-1-phosphate N-acetyltransferase: BJP62_10735.
4) N-Acetyl-alpha-D-glucosamine 1-phosphate <=> UDP-N-acetyl-alpha-D-glucosamine. UTP + N-Acetyl-alpha-D-glucosamine 1-phosphate <=> Diphosphate + UDP-N-acetyl-alpha-D-glucosamine (R00416, EC 2.7.7.23). Catalysed by bifunctional UDP-N-acetylglucosamine pyrophosphorylase / glucosamine-1-phosphate N-acetyltransferase: BJP62_10735.
5) UDP-N-acetyl-alpha-D-glucosamine <=> UDP-N-acetyl-3-(1-carboxyvinyl)-D-glucosamine. Phosphoenolpyruvate + UDP-N-acetyl-alpha-D-glucosamine <=> UDP-N-acetyl-3-(1-carboxyvinyl)-D-glucosamine + Orthophosphate (R00660, EC 2.5.1.7). Catalysed by UDP-N-acetylglucosamine 1-carboxyvinyltransferase: BJP62_12940.
6) UDP-N-acetyl-3-(1-carboxyvinyl)-D-glucosamine <=> UDP-N-acetylmuramate. UDP-N-acetylmuramate + NAD+ <=> UDP-N-acetyl-3-(1-carboxyvinyl)-D-glucosamine + NADH + H+ (R03191, EC 1.3.1.98). Catalysed by UDP-N-acetylmuramate dehydrogenase: BJP62_08945. Alternatively: UDP-N-acetylmuramate + NADP+ <=> UDP-N-acetyl-3-(1-carboxyvinyl)-D-glucosamine + NADPH + H+ (R03192, EC 1.3.1.98). Catalysed by UDP-N-acetylmuramate dehydrogenase: BJP62_08945.

Reaction sequence 16 (genes listed for only part of it):
1) Oxaloacetate + Propanoyl-CoA <=> 2-Methylcitrate. 2-Methylcitrate + CoA <=> Propanoyl-CoA + Oxaloacetate + H2O (R00931, EC 2.3.3.5). Catalysed by 2-methylcitrate synthase: BJP62_00855.
2) 2-Methylcitrate <=> 2-Methyl-trans-aconitate. Reaction R11263.
3) 2-Methyl-trans-aconitate <=> (Z)-But-2-ene-1,2,3-tricarboxylate. Reaction R11264.
- Alternative to steps 2-3: 2-Methylcitrate <=> (Z)-But-2-ene-1,2,3-tricarboxylate. 2-Methylcitrate <=> (Z)-But-2-ene-1,2,3-tricarboxylate + H2O (R04424, EC 4.2.1.79). Catalysed by 2-methylcitrate dehydratase: BJP62_00850.
4) (Z)-But-2-ene-1,2,3-tricarboxylate <=> (2S,3R)-3-Hydroxybutane-1,2,3-tricarboxylate. (2S,3R)-3-Hydroxybutane-1,2,3-tricarboxylate <=> (Z)-But-2-ene-1,2,3-tricarboxylate + H2O (R04425, EC 4.2.1.99). Catalysed by aconitate hydratase 2 / 2-methylisocitrate dehydratase: BJP62_02490.
5) (2S,3R)-3-Hydroxybutane-1,2,3-tricarboxylate <=> Succinate. (2S,3R)-3-Hydroxybutane-1,2,3-tricarboxylate <=> Pyruvate + Succinate (R00409, EC 4.1.3.30). Catalysed by isocitrate/methylisocitrate lyase: BJP62_07950.
6) Succinate <=> Fumarate. Quinone + Succinate <=> Hydroquinone + Fumarate (R02164, EC 1.3.5.1). Catalysed by succinate dehydrogenase flavoprotein subunit: BJP62_00885; succinate dehydrogenase iron-sulfur subunit: BJP62_00890.
7) Fumarate <=> (S)-Malate. (S)-Malate <=> Fumarate + H2O (R01082, EC 4.2.1.2). Catalysed by fumarate hydratase, class I: BJP62_03560; fumarate hydratase, class II: BJP62_16895.
8) (S)-Malate <=> Oxaloacetate. (S)-Malate + NAD+ <=> Oxaloacetate + NADH + H+ (R00342, EC 1.1.1.37). Catalysed by malate dehydrogenase: BJP62_00865.

Reaction sequence 17:
1) Chorismate <=> Anthranilate. Chorismate + Ammonia <=> Anthranilate + Pyruvate + H2O (R00985, EC 4.1.3.27). Catalysed by anthranilate synthase component I: BJP62_01070; anthranilate synthase component II: BJP62_01065. Alternatively: Chorismate + L-Glutamine <=> Anthranilate + Pyruvate + L-Glutamate (R00986, EC 4.1.3.27). Catalysed by anthranilate synthase component I: BJP62_01070; anthranilate synthase component II: BJP62_01065.
2) Anthranilate <=> N-(5-Phospho-D-ribosyl)anthranilate. N-(5-Phospho-D-ribosyl)anthranilate + Diphosphate <=> Anthranilate + 5-Phospho-alpha-D-ribose 1-diphosphate (R01073, EC 2.4.2.18). Catalysed by anthranilate phosphoribosyltransferase: BJP62_01055.
3) N-(5-Phospho-D-ribosyl)anthranilate <=> 1-(2-Carboxyphenylamino)-1-deoxy-D-ribulose 5-phosphate (R03509, EC 5.3.1.24). Catalysed by phosphoribosylanthranilate isomerase: BJP62_01240.
4) 1-(2-Carboxyphenylamino)-1-deoxy-D-ribulose 5-phosphate <=> Indoleglycerol phosphate. 1-(2-Carboxyphenylamino)-1-deoxy-D-ribulose 5-phosphate <=> Indoleglycerol phosphate + CO2 + H2O (R03508, EC 4.1.1.48). Catalysed by indole-3-glycerol phosphate synthase: trpC (BJP62_01050).
5) Indoleglycerol phosphate <=> L-Tryptophan. L-Serine + Indoleglycerol phosphate <=> L-Tryptophan + D-Glyceraldehyde 3-phosphate + H2O (R02722, EC 4.2.1.20). Catalysed by tryptophan synthase alpha chain: BJP62_01250; tryptophan synthase beta chain: BJP62_01245.

Reaction sequence 18:
1) Acetyl-CoA + Oxaloacetate <=> Citrate. Reaction R00351 (BJP62_00900, BJP62_00855), as in step 1 of reaction sequence 14.
2) Citrate <=> cis-Aconitate. Reaction R01325 (BJP62_02505, BJP62_02490), as in step 2 of reaction sequence 14.
3) cis-Aconitate <=> Isocitrate. Reaction R01900 (BJP62_02505, BJP62_02490), as in step 2 of reaction sequence 14.
4) Isocitrate <=> Glyoxylate. Isocitrate <=> Succinate + Glyoxylate (R00479, EC 4.1.3.1). Catalysed by isocitrate/methylisocitrate lyase: BJP62_07950.
5) Acetyl-CoA + Glyoxylate <=> (S)-Malate. (S)-Malate + CoA <=> Acetyl-CoA + H2O + Glyoxylate (R00472, EC 2.3.3.9). Catalysed by malate synthase: BJP62_07965.
6) (S)-Malate <=> Oxaloacetate. Reaction R00342 (BJP62_00865), as in step 8 of reaction sequence 16.

Reaction sequence 19:
1) L-Aspartate <=> 4-Phospho-L-aspartate. Reaction R00480 (BJP62_16085), as in step 1 of reaction sequence 8.
2) 4-Phospho-L-aspartate <=> L-Aspartate 4-semialdehyde. Reaction R02291 (BJP62_01035, BJP62_13210), as in step 2 of reaction sequence 8.
3) L-Aspartate 4-semialdehyde <=> L-Homoserine. L-Homoserine + NAD+ <=> L-Aspartate 4-semialdehyde + NADH + H+ (R01773, EC 1.1.1.3). Catalysed by homoserine dehydrogenase: BJP62_07215. Alternatively: L-Homoserine + NADP+ <=> L-Aspartate 4-semialdehyde + NADPH + H+ (R01775, EC 1.1.1.3). Catalysed by homoserine dehydrogenase: BJP62_07215.
4) L-Homoserine <=> O-Phospho-L-homoserine. ATP + L-Homoserine <=> ADP + O-Phospho-L-homoserine (R01771, EC 2.7.1.39). Catalysed by homoserine kinase type II: BJP62_10625.
5) O-Phospho-L-homoserine <=> L-Threonine. O-Phospho-L-homoserine + H2O <=> L-Threonine + Orthophosphate (R01466, EC 4.2.3.1). Catalysed by threonine synthase: BJP62_07225.

Reaction sequence 20:
1) UDP <=> dUDP. Reaction R02018 (BJP62_04755, BJP62_04740), as in step 7 of reaction sequence 10.
2) dUDP <=> dUTP. Reaction R02331 (BJP62_03395), as in step 8 of reaction sequence 10.
3) dUTP <=> dUMP. dUTP + H2O <=> dUMP + Diphosphate (R02100, EC 3.6.1.23). Catalysed by dUTP diphosphatase: BJP62_03700.
4) dUMP <=> dTMP. dUMP + 5,10-Methylenetetrahydrofolate <=> Dihydrofolate + dTMP (R02101, EC 2.1.1.45). Catalysed by thymidylate synthase: BJP62_02050.
5) dTMP <=> dTDP. ATP + dTMP <=> ADP + dTDP (R02094, EC 2.7.4.9). Catalysed by dTMP kinase: BJP62_05765.
6) dTDP <=> dTTP. ATP + dTDP <=> ADP + dTTP (R02093, EC 2.7.4.6). Catalysed by nucleoside-diphosphate kinase: BJP62_03395.

Reaction sequence 21:
1) IMP <=> Xanthosine 5'-phosphate. IMP + NAD+ + H2O <=> Xanthosine 5'-phosphate + NADH + H+ (R01130, EC 1.1.1.205). Catalysed by IMP dehydrogenase: BJP62_03420.
2) Xanthosine 5'-phosphate <=> GMP. ATP + Xanthosine 5'-phosphate + Ammonia <=> AMP + Diphosphate + GMP (R01230, EC 6.3.5.2). Catalysed by GMP synthase (glutamine-hydrolysing): BJP62_00785, BJP62_05680. Alternatively: ATP + Xanthosine 5'-phosphate + L-Glutamine + H2O <=> AMP + Diphosphate + GMP + L-Glutamate (R01231, EC 6.3.5.2). Catalysed by GMP synthase (glutamine-hydrolysing): BJP62_00785, BJP62_05680.
3) GMP <=> GDP. ATP + GMP <=> ADP + GDP (R00332, EC 2.7.4.8). Catalysed by guanylate kinase: BJP62_08405.
4) GDP <=> GTP. ATP + GDP <=> ADP + GTP (R00330, EC 2.7.4.6). Catalysed by nucleoside-diphosphate kinase: BJP62_03395.

Reaction sequence 22:
1) UMP <=> UDP. ATP + UMP <=> ADP + UDP (R00158, EC 2.7.4.22). Catalysed by uridylate kinase: BJP62_02840.
2) UDP <=> UTP. ATP + UDP <=> ADP + UTP (R00156, EC 2.7.4.6). Catalysed by nucleoside-diphosphate kinase: BJP62_03395.
3) UTP <=> CTP. ATP + UTP + Ammonia <=> ADP + Orthophosphate + CTP (R00571, EC 6.3.4.2). Catalysed by CTP synthase: BJP62_02600. Alternatively: ATP + UTP + L-Glutamine + H2O <=> ADP + Orthophosphate + CTP + L-Glutamate (R00573, EC 6.3.4.2). Catalysed by CTP synthase: BJP62_02600.
4) CTP <=> CDP. ATP + CDP <=> ADP + CTP (R00570, EC 2.7.4.6). Catalysed by nucleoside-diphosphate kinase: BJP62_03395.

Reaction sequence 23:
1) Sedoheptulose 7-phosphate <=> D-glycero-beta-D-manno-Heptose 7-phosphate (R05645, EC 5.3.1.28). Catalysed by D-sedoheptulose 7-phosphate isomerase: BJP62_13820, BJP62_14825.
2) D-glycero-beta-D-manno-Heptose 7-phosphate <=> D-glycero-beta-D-manno-Heptose 1,7-bisphosphate. ATP + D-glycero-beta-D-manno-Heptose 7-phosphate <=> ADP + D-glycero-beta-D-manno-Heptose 1,7-bisphosphate (R05646, EC 2.7.1.167). Catalysed by D-glycero-beta-D-manno-heptose-7-phosphate kinase: BJP62_01975.
3) D-glycero-beta-D-manno-Heptose 1,7-bisphosphate <=> D-glycero-beta-D-manno-Heptose 1-phosphate. D-glycero-beta-D-manno-Heptose 1,7-bisphosphate + H2O <=> D-glycero-beta-D-manno-Heptose 1-phosphate + Orthophosphate (R05647, EC 3.1.3.82). Catalysed by D-glycero-D-manno-heptose 1,7-bisphosphate phosphatase: BJP62_13295.
4) D-glycero-beta-D-manno-Heptose 1-phosphate <=> ADP-D-glycero-beta-D-manno-heptose. ATP + D-glycero-beta-D-manno-Heptose 1-phosphate <=> Diphosphate + ADP-D-glycero-beta-D-manno-heptose (R05644, EC 2.7.7.70). Catalysed by D-glycero-beta-D-manno-heptose 1-phosphate adenylyltransferase: BJP62_09410.
5) ADP-D-glycero-beta-D-manno-heptose <=> ADP-L-glycero-beta-D-manno-heptose (R05176, EC 5.1.3.20). Catalysed by ADP-L-glycero-D-manno-heptose 6-epimerase: BJP62_02730.

Reaction sequence 24:
1) 2-Oxoglutarate + Enzyme N6-(lipoyl)lysine => [Dihydrolipoyllysine-residue succinyltransferase] S-succinyldihydrolipoyllysine. 2-Oxoglutarate + Thiamin diphosphate <=> 3-Carboxy-1-hydroxypropyl-ThPP + CO2 (R00621, EC 1.2.4.2). Catalysed by 2-oxoglutarate dehydrogenase E1 component: BJP62_00905. Then: 3-Carboxy-1-hydroxypropyl-ThPP + Enzyme N6-(lipoyl)lysine <=> [Dihydrolipoyllysine-residue succinyltransferase] S-succinyldihydrolipoyllysine + Thiamin diphosphate (R03316, EC 1.2.4.2). Catalysed by 2-oxoglutarate dehydrogenase E1 component: BJP62_00905. Alternatively: 2-Oxoglutarate + Enzyme N6-(lipoyl)lysine <=> [Dihydrolipoyllysine-residue succinyltransferase] S-succinyldihydrolipoyllysine + CO2 (R01700, EC 1.2.4.2). Catalysed by 2-oxoglutarate dehydrogenase E1 component: BJP62_00905.
2) [Dihydrolipoyllysine-residue succinyltransferase] S-succinyldihydrolipoyllysine => Succinyl-CoA + Enzyme N6-(dihydrolipoyl)lysine. Succinyl-CoA + Enzyme N6-(dihydrolipoyl)lysine <=> CoA + [Dihydrolipoyllysine-residue succinyltransferase] S-succinyldihydrolipoyllysine (R02570, EC 2.3.1.61). Catalysed by 2-oxoglutarate dehydrogenase E2 component (dihydrolipoamide succinyltransferase): BJP62_00910.
3) Enzyme N6-(dihydrolipoyl)lysine <=> Enzyme N6-(lipoyl)lysine. Enzyme N6-(dihydrolipoyl)lysine + NAD+ <=> Enzyme N6-(lipoyl)lysine + NADH + H+ (R07618, EC 1.8.1.4). Catalysed by dihydrolipoyl dehydrogenase: BJP62_00915, BJP62_11855, BJP62_16270.
4) Succinyl-CoA <=> Succinate. ATP + Succinate + CoA <=> ADP + Orthophosphate + Succinyl-CoA (R00405, EC 6.2.1.5). Catalysed by succinyl-CoA synthetase alpha subunit: BJP62_00925; succinyl-CoA synthetase beta subunit: BJP62_00920.
5) Succinate <=> Fumarate. Reaction R02164 (BJP62_00885, BJP62_00890), as in step 6 of reaction sequence 16.
6) Fumarate <=> (S)-Malate. Reaction R01082 (BJP62_03560, BJP62_16895), as in step 7 of reaction sequence 16.
7) (S)-Malate <=> Oxaloacetate. Reaction R00342 (BJP62_00865), as in step 8 of reaction sequence 16.

Reaction sequence 25:
1) L-Aspartate <=> Iminoaspartate. L-Aspartate + Oxygen <=> Iminoaspartate + Hydrogen peroxide (R00481, EC 1.4.3.16). Catalysed by L-aspartate oxidase: BJP62_00575.
2) Iminoaspartate <=> Quinolinate. Quinolinate + 2 H2O + Orthophosphate <=> Iminoaspartate + Glycerone phosphate (R04292, EC 2.5.1.72). Catalysed by quinolinate synthase: BJP62_07050.
3) Quinolinate <=> Nicotinate D-ribonucleotide. Nicotinate D-ribonucleotide + Diphosphate + CO2 <=> Quinolinate + 5-Phospho-alpha-D-ribose 1-diphosphate (R03348, EC 2.4.2.19). Catalysed by nicotinate-nucleotide pyrophosphorylase (carboxylating): BJP62_16490.
4) Nicotinate D-ribonucleotide <=> Deamino-NAD+. ATP + Nicotinate D-ribonucleotide <=> Diphosphate + Deamino-NAD+ (R03005, EC 2.7.7.1, 2.7.7.18). Catalysed by nicotinate-nucleotide adenylyltransferase: BJP62_10490; bifunctional NMN adenylyltransferase/nudix hydrolase: BJP62_07045.
5) Deamino-NAD+ <=> NAD+. ATP + Deamino-NAD+ + L-Glutamine + H2O <=> AMP + Diphosphate + NAD+ + L-Glutamate (R00257, EC 6.3.5.1). Catalysed by NAD+ synthase (glutamine-hydrolysing): BJP62_15145.

Reaction sequence 26:
1) Pantothenate <=> D-4'-Phosphopantothenate. ATP + Pantothenate <=> ADP + D-4'-Phosphopantothenate (R03018, EC 2.7.1.33). Catalysed by type III pantothenate kinase: BJP62_08355.
2) D-4'-Phosphopantothenate <=> (R)-4'-Phosphopantothenoyl-L-cysteine. CTP + D-4'-Phosphopantothenate + L-Cysteine <=> CMP + Diphosphate + (R)-4'-Phosphopantothenoyl-L-cysteine (R04231, EC 6.3.2.5). Catalysed by phosphopantothenoylcysteine decarboxylase / phosphopantothenate---cysteine ligase: BJP62_03705.
3) (R)-4'-Phosphopantothenoyl-L-cysteine <=> Pantetheine 4'-phosphate. (R)-4'-Phosphopantothenoyl-L-cysteine <=> Pantetheine 4'-phosphate + CO2 (R03269, EC 4.1.1.36). Catalysed by phosphopantothenoylcysteine decarboxylase / phosphopantothenate---cysteine ligase: BJP62_03705.
4) Pantetheine 4'-phosphate <=> Dephospho-CoA. ATP + Pantetheine 4'-phosphate <=> Diphosphate + Dephospho-CoA (R03035, EC 2.7.7.3). Catalysed by pantetheine-phosphate adenylyltransferase: BJP62_07920.
5) Dephospho-CoA <=> CoA. ATP + Dephospho-CoA <=> ADP + CoA (R00130, EC 2.7.1.24). Catalysed by dephospho-CoA kinase: BJP62_14485.

Reaction sequence 27:
1) Pimeloyl-[acyl-carrier protein] <=> 8-Amino-7-oxononanoate. Pimeloyl-[acyl-carrier protein] + L-Alanine <=> 8-Amino-7-oxononanoate + Acyl-carrier protein + CO2 (R10124, EC 2.3.1.47). Catalysed by 8-amino-7-oxononanoate synthase: BJP62_08160.
2) New starting compound: Pimeloyl-CoA <=> 8-Amino-7-oxononanoate. Pimeloyl-CoA + L-Alanine <=> 8-Amino-7-oxononanoate + CoA + CO2 (R03210, EC 2.3.1.47). Catalysed by 8-amino-7-oxononanoate synthase: BJP62_08160.
3) 8-Amino-7-oxononanoate <=> 7,8-Diaminononanoate. S-Adenosyl-L-methionine + 8-Amino-7-oxononanoate <=> S-Adenosyl-4-methylthio-2-oxobutanoate + 7,8-Diaminononanoate (R03231, EC 2.6.1.62). Catalysed by adenosylmethionine---8-amino-7-oxononanoate aminotransferase: BJP62_08650.
4) 7,8-Diaminononanoate <=> Dethiobiotin. ATP + 7,8-Diaminononanoate + CO2 <=> ADP + Orthophosphate + Dethiobiotin (R03182, EC 6.3.3.3). Catalysed by dethiobiotin synthetase: BJP62_17140.
5) Dethiobiotin <=> Biotin. Dethiobiotin + Sulfur donor + 2 S-Adenosyl-L-methionine + 2 e- + 2 H+ <=> Biotin + 2 L-Methionine + 2 5'-Deoxyadenosine (R01078, EC 2.8.1.6). Catalysed by biotin synthase: BJP62_03635.

Reaction sequence 28:
1) L-Arginine <=> N2-Succinyl-L-arginine. Succinyl-CoA + L-Arginine <=> CoA + N2-Succinyl-L-arginine (R00832, EC 2.3.1.109). Catalysed by arginine N-succinyltransferase: BJP62_01455.
2) N2-Succinyl-L-arginine <=> N2-Succinyl-L-ornithine. N2-Succinyl-L-arginine + 2 H2O <=> N2-Succinyl-L-ornithine + CO2 + 2 Ammonia (R04189, EC 3.5.3.23). Catalysed by succinylarginine dihydrolase: BJP62_01465.
3) N2-Succinyl-L-ornithine <=> N-Succinyl-L-glutamate 5-semialdehyde. N2-Succinyl-L-ornithine + 2-Oxoglutarate <=> N-Succinyl-L-glutamate 5-semialdehyde + L-Glutamate (R04217, EC 2.6.1.81). Catalysed by succinylornithine aminotransferase: BJP62_01450.
4) N-Succinyl-L-glutamate 5-semialdehyde <=> N-Succinyl-L-glutamate. N-Succinyl-L-glutamate 5-semialdehyde + NAD+ + H2O <=> N-Succinyl-L-glutamate + NADH + H+ (R05049, EC 1.2.1.71). Catalysed by succinylglutamic semialdehyde dehydrogenase: BJP62_01460.
5) N-Succinyl-L-glutamate <=> L-Glutamate. N-Succinyl-L-glutamate + H2O <=> L-Glutamate + Succinate (R00411, EC 3.5.1.96). Catalysed by succinylglutamate desuccinylase: BJP62_01470.

Reaction sequence 29:
1) GTP <=> (8S)-3',8-Cyclo-7,8-dihydroguanosine 5'-triphosphate. GTP + S-Adenosyl-L-methionine + Reduced acceptor <=> (8S)-3',8-Cyclo-7,8-dihydroguanosine 5'-triphosphate + 5'-Deoxyadenosine + L-Methionine + Acceptor (R09394, EC 4.1.99.22). Catalysed by GTP 3',8-cyclase: BJP62_12910.
2) (8S)-3',8-Cyclo-7,8-dihydroguanosine 5'-triphosphate <=> Precursor Z. (8S)-3',8-Cyclo-7,8-dihydroguanosine 5'-triphosphate + H2O <=> Precursor Z + Diphosphate (R11372, EC 4.6.1.17). Catalysed by cyclic pyranopterin monophosphate synthase: BJP62_12880.
3) Precursor Z <=> Molybdopterin. Precursor Z + 2 Thiocarboxy-[sulfur-carrier protein] <=> Molybdopterin + 2 Sulfur-carrier protein (R09395, EC 2.8.1.12). Catalysed by molybdopterin synthase catalytic subunit: BJP62_12890.
4) Molybdopterin <=> Adenylated molybdopterin. ATP + Molybdopterin <=> Diphosphate + Adenylated molybdopterin (R09726, EC 2.7.7.75). Catalysed by molybdopterin adenylyltransferase: BJP62_00660.
5) Adenylated molybdopterin <=> Molybdoenzyme molybdenum cofactor. Adenylated molybdopterin + Molybdate <=> Molybdoenzyme molybdenum cofactor + AMP + H2O (R09735, EC 2.10.1.1). Catalysed by molybdopterin molybdotransferase: BJP62_12900.

Reaction sequence 30:
1) IMP <=> N6-(1,2-Dicarboxyethyl)-AMP. GTP + IMP + L-Aspartate <=> GDP + Orthophosphate + N6-(1,2-Dicarboxyethyl)-AMP (R01135, EC 6.3.4.4). Catalysed by adenylosuccinate synthase: BJP62_03320.
2) N6-(1,2-Dicarboxyethyl)-AMP <=> AMP. N6-(1,2-Dicarboxyethyl)-AMP <=> Fumarate + AMP (R01083, EC 4.3.2.2). Catalysed by adenylosuccinate lyase: BJP62_14600.
3) AMP <=> ADP. ATP + AMP <=> 2 ADP (R00127, EC 2.7.4.3). Catalysed by adenylate kinase: BJP62_14645.
4) ADP <=> ATP. ATP + NDP <=> ADP + Nucleoside triphosphate (R00331, EC 2.7.4.6). Catalysed by nucleoside-diphosphate kinase: BJP62_03395.

Reaction sequence 31:
1) D-Ribulose 5-phosphate <=> D-Arabinose 5-phosphate. D-Arabinose 5-phosphate <=> D-Ribulose 5-phosphate (R01530, EC 5.3.1.13). Catalysed by arabinose-5-phosphate isomerase: BJP62_13125.
2) D-Arabinose 5-phosphate <=> 3-Deoxy-D-manno-octulosonate 8-phosphate. 3-Deoxy-D-manno-octulosonate 8-phosphate + Orthophosphate <=> Phosphoenolpyruvate + D-Arabinose 5-phosphate + H2O (R03254, EC 2.5.1.55). Catalysed by 2-dehydro-3-deoxyphosphooctonate aldolase (KDO 8-P synthase): BJP62_02595.
3) 3-Deoxy-D-manno-octulosonate 8-phosphate <=> 3-Deoxy-D-manno-octulosonate. 3-Deoxy-D-manno-octulosonate 8-phosphate + H2O <=> 3-Deoxy-D-manno-octulosonate + Orthophosphate (R03350, EC 3.1.3.45). Catalysed by 3-deoxy-D-manno-octulosonate 8-phosphate phosphatase (KDO 8-P phosphatase): BJP62_13130.
4) 3-Deoxy-D-manno-octulosonate <=> CMP-3-deoxy-D-manno-octulosonate. CTP + 3-Deoxy-D-manno-octulosonate <=> Diphosphate + CMP-3-deoxy-D-manno-octulosonate (R03351, EC 2.7.7.38). Catalysed by 3-deoxy-manno-octulosonate cytidylyltransferase (CMP-KDO synthetase): BJP62_14640.

Reaction sequence 32:
1) beta-D-Glucose 6-phosphate <=> D-Glucono-1,5-lactone 6-phosphate. Reaction R02736 (BJP62_16300), as in step 1 of reaction sequence 3.
2) D-Glucono-1,5-lactone 6-phosphate <=> 6-Phospho-D-gluconate. Reaction R02035 (BJP62_16295, BJP62_06225), as in step 2 of reaction sequence 3.
3) 6-Phospho-D-gluconate <=> 2-Dehydro-3-deoxy-6-phospho-D-gluconate. 6-Phospho-D-gluconate <=> 2-Dehydro-3-deoxy-6-phospho-D-gluconate + H2O (R02036, EC 4.2.1.12). Catalysed by phosphogluconate dehydratase: BJP62_16305.
4) 2-Dehydro-3-deoxy-6-phospho-D-gluconate <=> D-Glyceraldehyde 3-phosphate + Pyruvate (R05605, EC 4.1.2.14). Catalysed by 2-dehydro-3-deoxyphosphogluconate aldolase / (4S)-4-hydroxy-2-oxoglutarate aldolase: BJP62_16310; 2-dehydro-3-deoxy-phosphogluconate aldolase: BJP62_05990.

Reaction sequence 33 (genes listed for only part of it):
1) Ascorbate <=> L-Ascorbate 6-phosphate. Protein N(pi)-phospho-L-histidine + Ascorbate <=> Protein histidine + L-Ascorbate 6-phosphate (R07671, EC 2.7.1.194). Catalysed by ascorbate PTS system EIIA or EIIAB component: BJP62_02130, BJP62_12020; ascorbate PTS system EIIB component: BJP62_02125, BJP62_12015; ascorbate PTS system EIIC component: BJP62_02120, BJP62_12010.
2) L-Ascorbate 6-phosphate <=> 3-Dehydro-L-gulonate 6-phosphate. Reaction R07677.
3) 3-Dehydro-L-gulonate 6-phosphate <=> L-Xylulose 5-phosphate. 3-Dehydro-L-gulonate 6-phosphate + H+ <=> L-Xylulose 5-phosphate + CO2 (R07125, EC 4.1.1.85). Catalysed by 3-dehydro-L-gulonate-6-phosphate decarboxylase: ulaD (BJP62_12025).
4) L-Xylulose 5-phosphate <=> L-Ribulose 5-phosphate. L-Ribulose 5-phosphate <=> L-Xylulose 5-phosphate (R03244, EC 5.1.3.22). Catalysed by L-ribulose-5-phosphate 3-epimerase: BJP62_12030.
5) L-Ribulose 5-phosphate <=> D-Xylulose 5-phosphate (R05850, EC 5.1.3.4). Catalysed by L-ribulose-5-phosphate 4-epimerase: araD (BJP62_12035).

Reaction sequence 34:
1) 3-Methyl-2-oxobutanoic acid + Acetyl-CoA <=> alpha-Isopropylmalate. alpha-Isopropylmalate + CoA <=> Acetyl-CoA + 3-Methyl-2-oxobutanoic acid + H2O (R01213, EC 2.3.3.13). Catalysed by 2-isopropylmalate synthase: BJP62_09255.
2) alpha-Isopropylmalate => (2R,3S)-3-Isopropylmalate. alpha-Isopropylmalate <=> 2-Isopropylmaleate + H2O (R03968, EC 4.2.1.33). Catalysed by 3-isopropylmalate/(R)-2-methylmalate dehydratase large subunit: BJP62_01000; 3-isopropylmalate/(R)-2-methylmalate dehydratase small subunit: BJP62_01010. Then: (2R,3S)-3-Isopropylmalate <=> 2-Isopropylmaleate + H2O (R04001, EC 4.2.1.33). Catalysed by 3-isopropylmalate/(R)-2-methylmalate dehydratase large subunit: BJP62_01000; 3-isopropylmalate/(R)-2-methylmalate dehydratase small subunit: BJP62_01010.
3) (2R,3S)-3-Isopropylmalate <=> 4-Methyl-2-oxopentanoate. (2R,3S)-3-Isopropylmalate + NAD+ <=> (2S)-2-Isopropyl-3-oxosuccinate + NADH + H+ (R04426, EC 1.1.1.85). Catalysed by 3-isopropylmalate dehydrogenase: BJP62_01025. Then: 4-Methyl-2-oxopentanoate + CO2 <=> (2S)-2-Isopropyl-3-oxosuccinate (R01652). Non-enzymatic.

Reaction sequence 35 (genes listed for only part of it):
1) Acetyl-CoA <=> Malonyl-CoA. ATP + Acetyl-CoA + HCO3- <=> ADP + Orthophosphate + Malonyl-CoA (R00742, EC 6.4.1.2). Catalysed by acetyl-CoA carboxylase, biotin carboxylase subunit: BJP62_16810; acetyl-CoA carboxylase carboxyl transferase subunit alpha: BJP62_01720; acetyl-CoA carboxylase carboxyl transferase subunit beta: BJP62_01255; acetyl-CoA carboxylase biotin carboxyl carrier protein: BJP62_16815.
2) Malonyl-CoA <=> Malonyl-[acyl-carrier protein]. Malonyl-CoA + Acyl-carrier protein <=> CoA + Malonyl-[acyl-carrier protein] (R01626, EC 2.3.1.39). Catalysed by [acyl-carrier-protein] S-malonyltransferase: BJP62_06805.
3) From the substrate of step 1: Acetyl-CoA <=> Acetyl-[acyl-carrier protein]. Reaction R01624.
4) Acetyl-[acyl-carrier protein] + Malonyl-[acyl-carrier protein] <=> Acetoacetyl-[acp]. Acetyl-[acyl-carrier protein] + Malonyl-[acyl-carrier protein] <=> Acetoacetyl-[acp] + CO2 + Acyl-carrier protein (R04355, EC 2.3.1.179, 2.3.1.41). Catalysed by 3-oxoacyl-[acyl-carrier-protein] synthase I: BJP62_13915; 3-oxoacyl-[acyl-carrier-protein] synthase II: BJP62_06790, BJP62_13900.
- Alternative to steps 3-4: Acetyl-CoA + Malonyl-[acyl-carrier protein] <=> Acetoacetyl-[acp]. Acetyl-CoA + Malonyl-[acyl-carrier protein] <=> Acetoacetyl-[acp] + CoA + CO2 (R10707, EC 2.3.1.180). Catalysed by 3-oxoacyl-[acyl-carrier-protein] synthase III: BJP62_05745, BJP62_06810.

Reaction sequence 36:
1) D-Glucose 1-phosphate <=> dTDP-glucose. dTTP + D-Glucose 1-phosphate <=> Diphosphate + dTDP-glucose (R02328, EC 2.7.7.24). Catalysed by glucose-1-phosphate thymidylyltransferase: BJP62_09575.
2) dTDP-glucose <=> dTDP-4-oxo-6-deoxy-D-glucose. dTDP-glucose <=> dTDP-4-oxo-6-deoxy-D-glucose + H2O (R06513, EC 4.2.1.46). Catalysed by dTDP-glucose 4,6-dehydratase: BJP62_09585.
3) dTDP-4-oxo-6-deoxy-D-glucose <=> dTDP-4-dehydro-beta-L-rhamnose (R06514, EC 5.1.3.13). Catalysed by dTDP-4-dehydrorhamnose 3,5-epimerase: BJP62_01820, BJP62_09570.
4) dTDP-4-dehydro-beta-L-rhamnose <=> dTDP-L-rhamnose. dTDP-L-rhamnose + NADP+ <=> dTDP-4-dehydro-beta-L-rhamnose + NADPH + H+ (R02777, EC 1.1.1.133). Catalysed by dTDP-4-dehydrorhamnose reductase: BJP62_09580.

Reaction sequence 37:
1) Octanoyl-[acp] <=> [Lipoyl-carrier protein E2]-N6-octanoyl-L-lysine. Octanoyl-[acp] + Lipoyl-carrier protein E2 <=> [Lipoyl-carrier protein E2]-N6-octanoyl-L-lysine + Acyl-carrier protein (R12427, EC 2.3.1.181). Catalysed by lipoyl(octanoyl) transferase: BJP62_08550.

The pathway described above: Metabolic pathways - Jeongeupia sp. USM3
KEGG pathway jeu01100
